# Cardiolipin Biosynthesis CL(8:0/i-16:0/i-20:0/a-21:0) (SMP0438500)

Organism: Homo sapiens
Category: Metabolite Pathway / Metabolic

## Description
Cardiolipin (CL) is an important component of the inner mitochondrial membrane where it constitutes about 20% of the total lipid composition. It is essential for the optimal function of numerous enzymes that are involved in mitochondrial energy metabolism (Wikipedia). Cardiolipin biosynthesis occurs mainly in the mitochondria, but there also exists an alternative synthesis route for CDP-diacylglycerol that takes place in the endoplasmic reticulum. This second route may supplement this pathway. All membrane-localized enzymes are coloured dark green in the image. First, dihydroxyacetone phosphate (or glycerone phosphate) from glycolysis is used by the cytosolic enzyme glycerol-3-phosphate dehydrogenase [NAD(+)] to synthesize sn-glycerol 3-phosphate. Second, the mitochondrial outer membrane enzyme glycerol-3-phosphate acyltransferase esterifies an acyl-group to the sn-1 position of sn-glycerol 3-phosphate to form 1-acyl-sn-glycerol 3-phosphate (lysophosphatidic acid or LPA). Third, the enzyme 1-acyl-sn-glycerol-3-phosphate acyltransferase converts LPA into phosphatidic acid (PA or 1,2-diacyl-sn-glycerol 3-phosphate) by esterifying an acyl-group to the sn-2 position of the glycerol backbone. PA is then transferred to the inner mitochondrial membrane to continue cardiolipin synthesis. Fourth, magnesium-dependent phosphatidate cytidylyltransferase catalyzes the conversion of PA into CDP-diacylglycerol. Fifth, CDP-diacylglycerol--glycerol-3-phosphate 3-phosphatidyltransferase synthesizes phosphatidylglycerophosphate (PGP). Sixth, phosphatidylglycerophosphatase and protein-tyrosine phosphatase dephosphorylates PGP to form phosphatidylglycerol (PG). Last, cardiolipin synthase catalyzes the synthesis of cardiolipin by transferring a phosphatidyl group from a second CDP-diacylglycerol to PG. It requires a divalent metal cation cofactor.

## References
PMID 16678169, PMID 21173190, PMID 22409430, PMID 16460752, PMID 24549054, PMID 7772607, PMID 14702039, PMID 17974005